One subsystem of SRR9206505.asm1 (Gibbons-Lab/2021_microbiome_course_data), a genome-scale metabolic model of an organism or community that the file does not name: 27 reactions and 38 genes.
The model file names no subsystems; reactions are grouped by the subsystem or pathway that their identifiers have in BiGG, VMH, KEGG or MetaCyc, so a group may be only a fragment of its pathway.

1. ATP synthase (four protons for one ATP) (periplasm), EC 3.6.3.14
   ADP [cytosol] + 4 H+ [periplasm] + Phosphate [cytosol] <=> ATP [cytosol] + H2O [cytosol] + 3 H+ [cytosol]
   Genes: (k141_8_320 and k141_8_327) or (k141_8_327 and k141_8_328) or (k141_8_320 and k141_8_323 and k141_8_327) or (k141_8_320 and k141_8_323 and k141_8_325 and k141_8_327)

2. Calcium transport via ABC system, EC 3.6.3.8
   ATP [cytosol] + Calcium [extracellular space] + H2O [cytosol] => ADP [cytosol] + Calcium [cytosol] + H+ [cytosol] + Phosphate [cytosol]
   Genes: k141_66_91

3. Cytochrome oxidase bd (ubiquinol-8: 2 protons)
   2 H+ [cytosol] + 0.5 O2 [cytosol] + Ubiquinol-8 [cytosol] => H2O [cytosol] + 2 H+ [extracellular space] + Ubiquinone-8 [cytosol]
   Genes: k141_9_32

4. Cytochrome oxidase bd (ubiquinol-8: 2 protons) (periplasm)
   2 H+ [cytosol] + 0.5 O2 [cytosol] + Ubiquinol-8 [cytosol] => H2O [cytosol] + 2 H+ [periplasm] + Ubiquinone-8 [cytosol]
   Genes: k141_9_32

5. Glycerol-3-phosphate dehydrogenase (ubiquinone-8)
   Glycerol 3-phosphate + Ubiquinone-8 => Dihydroxyacetone phosphate + Ubiquinol-8  (cytosol)
   Genes: k141_31_318

6. Hydrogenase (ubiquinone-8: 2 protons) (periplasm)
   Hydrogen [cytosol] + 2 H+ [cytosol] + Ubiquinone-8 [cytosol] => 2 H+ [periplasm] + Ubiquinol-8 [cytosol]
   Genes: k141_72_101

7. L-Lactate dehydrogenase (ubiquinone), EC 1.1.2.3
   L-Lactate + Ubiquinone-8 => Pyruvate + Ubiquinol-8  (cytosol)
   Genes: k141_23_85

8. Pyruvate oxidase
   H2O + Pyruvate + Ubiquinone-8 => Acetate + CO2 + Ubiquinol-8  (cytosol)
   Genes: k141_34_13

9. NADH dehydrogenase (ubiquinone-8 & 3 protons) (periplasm), EC 1.6.5.3
   4 H+ [cytosol] + NADH [cytosol] + Ubiquinone-8 [cytosol] => 3 H+ [periplasm] + NAD+ [cytosol] + Ubiquinol-8 [cytosol]
   Genes: (k141_54_35 and k141_72_100 and k141_72_101 and k141_72_102 and k141_72_103 and k141_72_105 and k141_72_107) or (k141_54_35 and k141_72_100 and k141_72_101 and k141_72_102 and k141_72_103 and k141_72_105 and k141_72_107 and k141_72_109) or (k141_54_33 and k141_54_35 and k141_72_100 and k141_72_101 and k141_72_102 and k141_72_105 and k141_72_106 and k141_72_107 and k141_72_109)

10. NADH dehydrogenase (ubiquinone-8 )
   H+ + NADH + Ubiquinone-8 => NAD+ + Ubiquinol-8  (cytosol)
   Genes: k141_4_52 or k141_72_109 or (k141_54_33 and k141_54_35 and k141_72_101 and k141_72_102 and k141_72_103 and k141_72_105 and k141_72_107 and k141_72_108)

11. NAD transhydrogenase, EC 1.6.1.1, 1.6.1.2, 1.6.1.3
   NAD+ + NADPH => NADH + NADP+  (cytosol)
   Genes: k141_23_96 or k141_4_57 or k141_58_20

12. Nitrite Reductase (NADH), EC 1.7.1.15, 1.7.1.4
   5 H+ + 3 NADH + Nitrite => 2 H2O + 3 NAD+ + Ammonium  (cytosol)
   Genes: k141_66_52

13. Polyphosphate kinase
   ATP + Phosphate => ADP + Diphosphate  (cytosol)
   Genes: k141_16_5 or k141_61_164 or k141_8_97

14. Polyphosphate kinase
   ATP + Diphosphate => ADP + Inorganic triphosphate  (cytosol)
   Genes: k141_16_5 or k141_61_164 or k141_8_97

15. Succinate dehyrdogenase
   FADH2 + Ubiquinone-8 => FAD + Ubiquinol-8  (cytosol)
   Genes: k141_34_25

16. Succinate dehydrogenase (irreversible)
   Ubiquinone-8 + Succinate => Fumarate + Ubiquinol-8  (cytosol)
   Genes: k141_66_200 or (k141_58_122 and k141_66_200)

17. NAD(P) transhydrogenase (periplasm), EC 1.6.1.1
   2 H+ [periplasm] + NADH [cytosol] + NADP+ [cytosol] => 2 H+ [cytosol] + NAD+ [cytosol] + NADPH [cytosol]
   Genes: k141_58_20

18. Thioredoxin reductase (NADPH), EC 1.6.4.5, 1.8.1.9
   H+ + NADPH + Oxidized thioredoxin => NADP+ + Reduced thioredoxin  (cytosol)
   Genes: k141_3_47 or k141_41_14 or k141_58_291 or k141_65_120 or k141_8_10 or (k141_3_47 and k141_41_14) or (k141_41_14 and k141_65_120)

19. Cytochrome oxidase bd (menaquinol-8: 2 protons) (periplasm)
   2 H+ [cytosol] + Menaquinol 8 [cytosol] + 0.5 O2 [cytosol] => H2O [cytosol] + 2 H+ [periplasm] + Menaquinone 8 [cytosol]
   Genes: k141_9_32 or (k141_73_82 and k141_9_32)

20. Glycerol-3-phosphate dehydrogenase (menaquinone-8)
   Glycerol 3-phosphate + Menaquinone 8 => Dihydroxyacetone phosphate + Menaquinol 8  (cytosol)
   Genes: k141_31_318

21. Quinol monooxygenase (menaquinol 8)
   Menaquinol 8 + 2 O2 => 2 H+ + Menaquinone 8 + 2 Superoxide anion  (cytosol)

22. L-Lactate dehydrogenase (menaquinone), EC 1.1.2.3
   L-Lactate + Menaquinone 8 => Menaquinol 8 + Pyruvate  (cytosol)
   Genes: k141_23_85

23. NADH dehydrogenase (menaquinone-8 & 0 protons)
   H+ + Menaquinone 8 + NADH => Menaquinol 8 + NAD+  (cytosol)
   Genes: k141_4_52 or (k141_54_35 and k141_72_101 and k141_72_102 and k141_72_103 and k141_72_105 and k141_72_107) or (k141_54_33 and k141_54_35 and k141_72_101 and k141_72_102 and k141_72_103 and k141_72_105 and k141_72_107 and k141_72_108)

24. NADH dehydrogenase (menaquinone-8 & 3 protons) (periplasm), EC 1.6.5.3
   4 H+ [cytosol] + Menaquinone 8 [cytosol] + NADH [cytosol] => 3 H+ [periplasm] + Menaquinol 8 [cytosol] + NAD+ [cytosol]
   Genes: (k141_54_35 and k141_72_100 and k141_72_101 and k141_72_102 and k141_72_103 and k141_72_105 and k141_72_107) or (k141_54_35 and k141_72_100 and k141_72_101 and k141_72_102 and k141_72_103 and k141_72_105 and k141_72_107 and k141_72_109)

25. NADH dehydrogenase (demethylmenaquinone-8 & 3 protons) (periplasm), EC 1.6.5.3
   2-Demethylmenaquinone 8 [cytosol] + 4 H+ [cytosol] + NADH [cytosol] => 2-Demethylmenaquinol 8 [cytosol] + 3 H+ [periplasm] + NAD+ [cytosol]
   Genes: (k141_54_35 and k141_72_100 and k141_72_101 and k141_72_102 and k141_72_103 and k141_72_105 and k141_72_107) or (k141_54_35 and k141_72_100 and k141_72_101 and k141_72_102 and k141_72_103 and k141_72_105 and k141_72_107 and k141_72_109)

26. Tetrathionate Dehydrogenase Demethylmenaquinol 8 periplasm
   2-Demethylmenaquinol 8 [cytosol] + Tetrathionate [periplasm] => 2-Demethylmenaquinone 8 [cytosol] + 2 H+ [periplasm] + 2 Thiosulfate [periplasm]

27. NADH dehydrogenase (demethylmenaquinone-8 & 0 protons)
   2-Demethylmenaquinone 8 + H+ + NADH => 2-Demethylmenaquinol 8 + NAD+  (cytosol)
   Genes: k141_4_52 or (k141_54_35 and k141_72_101 and k141_72_102 and k141_72_103 and k141_72_105 and k141_72_107) or (k141_54_33 and k141_54_35 and k141_72_101 and k141_72_102 and k141_72_103 and k141_72_105 and k141_72_107 and k141_72_108)

Subsystem: Oxidative Phosphorylation